AGORA 1.03 Clostridium bolteae ATCC BAA-613: Galactose metabolism
Organism: Clostridium bolteae ATCC BAA-613
7 reactions and 12 genes.

- 2-Dehydro-3-deoxy-D-galactonate + ATP => 2-Dehydro-3-deoxy-D-galactonate 6-phosphate + ADP + H+ in the cytosol. 2-dehydro-3-deoxygalactonokinase (EC 2.7.1.178, 2.7.1.58), encoded by 411902.9.peg.4252 or 411902.9.peg.495.
- H2O + Lactose => D-Galactose + D-glucose in the cytosol. b-galactosidase (EC 3.2.1.108, 3.2.1.23), encoded by 411902.9.peg.2103 or 411902.9.peg.4358 or 411902.9.peg.538.
- ATP + D-Galactose => ADP + (2R,3R,4S,5R,6R)-3,4,5-trihydroxy-6-(hydroxymethyl)oxan-2-yl phosphate + H+ in the cytosol. Galactokinase, encoded by 411902.9.peg.5037.
- (2R,3R,4S,5R,6R)-3,4,5-trihydroxy-6-(hydroxymethyl)oxan-2-yl phosphate + H+ + UTP <=> Diphosphate + UDP-D-galactose(2-) in the cytosol. Galactose-1-Phosphate Uridylyltransferase (EC 2.7.7.10, 2.7.7.64), encoded by 411902.9.peg.4426.
- UDPglucose <=> UDP-D-galactose(2-) in the cytosol. UDPglucose 4-Epimerase (EC 5.1.3.2), encoded by 411902.9.peg.3898 and 411902.9.peg.4068 and 411902.9.peg.4070.
- (2R,3R,4S,5R,6R)-3,4,5-trihydroxy-6-(hydroxymethyl)oxan-2-yl phosphate + UDPglucose <=> D-Glucose 1-phosphate + UDP-D-galactose(2-) in the cytosol. UDPglucose-Hexose-1-Phosphate Uridylyltransferase (EC 2.7.7.12), no gene assigned.
- D-Tagatose 1,6-biphosphate <=> Dihydroxyacetone phosphate + Glyceraldehyde 3-phosphate in the cytosol. Tagatose-bisphosphate aldolase (EC 4.1.2.40), encoded by 411902.9.peg.140 or 411902.9.peg.147.

Genes: 411902.9.peg.4252, 411902.9.peg.495, 411902.9.peg.5037, 411902.9.peg.4426, 411902.9.peg.2103, 411902.9.peg.4358, 411902.9.peg.538, 411902.9.peg.140, 411902.9.peg.147, 411902.9.peg.3898, 411902.9.peg.4068, 411902.9.peg.4070